One subsystem of The Consensus Genome-Scale Metabolic Model of Yeast (hongzhonglu/AlphaGEM), a genome-scale metabolic model of Saccharomyces cerevisiae S288C: 21 reactions and 14 genes.

1. 2-deoxy-D-arabino-heptulosonate 7-phosphate synthetase, EC 2.5.1.54
   D-erythrose 4-phosphate + H2O + phosphoenolpyruvate => 7-phospho-2-dehydro-3-deoxy-D-arabino-heptonic acid + phosphate  (mitochondrion)
   Genes: ARO3 or ARO4

2. 3-deoxy-D-arabino-heptulosonate 7-phosphate synthetase, EC 2.5.1.54
   D-erythrose 4-phosphate + H2O + phosphoenolpyruvate => 7-phospho-2-dehydro-3-deoxy-D-arabino-heptonic acid + phosphate  (cytoplasm)
   Genes: ARO4 or ARO3
   Evidence: PMID 2880280

3. 3-dehydroquinate synthase, EC 1.1.1.25, 2.5.1.19, 2.7.1.71, 4.2.1.10, 4.2.3.4
   7-phospho-2-dehydro-3-deoxy-D-arabino-heptonic acid => 3-dehydroquinate + phosphate  (cytoplasm)
   Genes: ARO1
   Evidence: PMID 6355828

4. 3-dehydroquinate dehydratase, EC 1.1.1.25, 2.5.1.19, 2.7.1.71, 4.2.1.10, 4.2.3.4
   3-dehydroquinate => 3-dehydroshikimate + H2O  (cytoplasm)
   Genes: ARO1

5. shikimate dehydrogenase, EC 1.1.1.25, 2.5.1.19, 2.7.1.71, 4.2.1.10, 4.2.3.4
   3-dehydroshikimate + H+ + NADPH => NADP(+) + shikimate  (cytoplasm)
   Genes: ARO1
   Evidence: PMID 6355828

6. shikimate kinase, EC 1.1.1.25, 2.5.1.19, 2.7.1.71, 4.2.1.10, 4.2.3.4
   ATP + shikimate => 3-phosphoshikimic acid + ADP + H+  (cytoplasm)
   Genes: ARO1
   Evidence: PMID 6355828

7. 3-phosphoshikimate 1-carboxyvinyltransferase, EC 1.1.1.25, 2.5.1.19, 2.7.1.71, 4.2.1.10, 4.2.3.4
   3-phosphoshikimic acid + phosphoenolpyruvate => 5-O-(1-carboxyvinyl)-3-phosphoshikimic acid + phosphate  (cytoplasm)
   Genes: ARO1
   Evidence: PMID 6355828

8. chorismate synthase, EC 4.2.3.5
   5-O-(1-carboxyvinyl)-3-phosphoshikimic acid => chorismate + phosphate  (cytoplasm)
   Genes: ARO2
   Evidence: PMID 8971708

9. anthranilate synthase, EC 4.1.3.27
   chorismate + L-glutamine => anthranilate + H+ + L-glutamate + pyruvate  (cytoplasm)
   Genes: TRP2 and TRP3
   Evidence: PMID 8001582

10. phenylalanine transaminase, EC 2.6.1.58, 2.6.1.7
   L-phenylalanine + pyruvate <=> keto-phenylpyruvate + L-alanine  (cytoplasm)
   Genes: ARO9
   Evidence: PMID 9491082, 9491083
   Note: MetaNetX ID curated (PR #220) | KEGG ID curated (PR #220)

11. tyrosine transaminase, EC 2.6.1.57, 2.6.1.7
   3-(4-hydroxyphenyl)pyruvate + L-alanine <=> L-tyrosine + pyruvate  (cytoplasm)
   Genes: ARO9
   Evidence: PMID 9491082, 9491083

12. phenylalanine transaminase, EC 2.6.1.39, 2.6.1.57
   2-oxoglutarate + L-phenylalanine <=> keto-phenylpyruvate + L-glutamate  (cytoplasm)
   Genes: ARO8
   Evidence: PMID 9491082, 9491083
   Note: MetaNetX ID curated (PR #220)

13. tryptophan transaminase, EC 2.6.1.57, 2.6.1.7
   keto-phenylpyruvate + L-tryptophan => indole-3-pyruvate + L-phenylalanine  (cytoplasm)
   Genes: ARO9
   Evidence: PMID 9491082, 9491083

14. anthranilate phosphoribosyltransferase, EC 2.4.2.18
   anthranilate + PRPP => diphosphate + N-(5-phospho-beta-D-ribosyl)anthranilate  (cytoplasm)
   Genes: TRP4

15. phosphoribosylanthranilate isomerase, EC 5.3.1.24
   N-(5-phospho-beta-D-ribosyl)anthranilate => 1-(2-carboxyphenylamino)-1-deoxy-D-ribulose 5-phosphate  (cytoplasm)
   Genes: TRP1
   Evidence: PMID 348687

16. indole-3-glycerol-phosphate synthase, EC 4.1.1.48, 4.1.3.27
   1-(2-carboxyphenylamino)-1-deoxy-D-ribulose 5-phosphate + H+ => 1-C-(indol-3-yl)glycerol 3-phosphate + CO2 + H2O  (cytoplasm)
   Genes: TRP3
   Evidence: PMID 6323449

17. tryptophan synthase (indoleglycerol phosphate), EC 4.2.1.20
   1-C-(indol-3-yl)glycerol 3-phosphate + L-serine => glyceraldehyde 3-phosphate + H2O + L-tryptophan  (cytoplasm)
   Genes: TRP5
   Evidence: PMID 6342605

18. tryptophan transaminase, EC 2.6.1.39, 2.6.1.57
   2-oxoglutarate + L-tryptophan => indole-3-pyruvate + L-glutamate  (cytoplasm)
   Genes: ARO8
   Evidence: PMID 9491082, 9491083

19. chorismate mutase, EC 5.4.99.5
   chorismate => prephenate  (cytoplasm)
   Genes: ARO7
   Evidence: PMID 3027508

20. prephenate dehydratase, EC 4.2.1.51
   H+ + prephenate => CO2 + H2O + keto-phenylpyruvate  (cytoplasm)
   Genes: PHA2
   Evidence: PMID 7502583
   Note: MetaNetX ID curated (PR #220)

21. prephenate dehydrogenase (NADP), EC 1.3.1.13
   NADP(+) + prephenate => 3-(4-hydroxyphenyl)pyruvate + CO2 + NADPH  (cytoplasm)
   Genes: TYR1
   Evidence: PMID 2697638

Subsystem: Phenylalanine, tyrosine and tryptophan biosynthesis